One subsystem of Desulfovibrio_11 (cgj-tang/MAMBO_MCMC_run), a genome-scale metabolic model of Nitratidesulfovibrio vulgaris str. Hildenborough: 8 reactions and 9 genes.
The model file names no subsystems; reactions are grouped by the subsystem or pathway that their identifiers have in BiGG, VMH, KEGG or MetaCyc, so a group may be only a fragment of its pathway.

1. (S)-2-Methyl-3-oxopropanoyl-CoA:pyruvate carboxyltransferase, EC 2.1.3.1
   Pyruvate + D-methylmalonyl-CoA ⇌ Oxaloacetate + Propionyl-CoA  (cytosol_0)
   Genes: fig|882.5.peg.2623

2. Malonyl CoA pyruvate carboxytransferase, EC 2.1.3.1
   Pyruvate + Malonyl-CoA ⇌ Acetyl-CoA + Oxaloacetate  (cytosol_0)
   Genes: fig|882.5.peg.2623

3. propanoyl CoA formate C propanoyltransferase, EC 2.3.1.-, 2.3.1.54
   CoA + 2-Oxobutyrate ⇌ Formate + Propionyl-CoA  (cytosol_0)
   Genes: (fig|882.5.peg.2552) or (fig|882.5.peg.2060)

4. propanoyl CoA phosphate propanoyltransferase, EC 2.3.1.-, 2.3.1.222, 2.3.1.8
   Phosphate + Propionyl-CoA ⇌ CoA + Propionyl phosphate  (cytosol_0)
   Genes: fig|882.5.peg.2747

5. ATP propanoate phosphotransferase, EC 2.7.2.1, 2.7.2.15
   ATP + Propionate ⇌ ADP + Propionyl phosphate  (cytosol_0)
   Genes: fig|882.5.peg.2748

6. Propanoate:CoA ligase (ADP-forming), EC 6.2.1.13
   ATP + CoA + Propionate ⇌ ADP + Phosphate + Propionyl-CoA  (cytosol_0)
   Genes: ((fig|882.5.peg.350) or (fig|882.5.peg.551)) and unknown gene

7. 3 oxopropanoate NADP oxidoreductase CoA malonylating, EC 1.2.1.-, 1.2.1.18, 1.2.1.75
   NADP + CoA + 3-Oxopropanoate ⇌ NADPH + H+ + Malonyl-CoA  (cytosol_0)
   Genes: fig|882.5.peg.2764

8. 2-Hydroxybutyrate:NAD+ oxidoreductase, EC 1.1.1.27
   NAD + 2-Hydroxybutyrate ⇌ NADH + H+ + 2-Oxobutyrate  (cytosol_0)
   Genes: fig|882.5.peg.565

Genes: fig|882.5.peg.2623, fig|882.5.peg.2552, fig|882.5.peg.2060, fig|882.5.peg.2764, fig|882.5.peg.2747, fig|882.5.peg.350, fig|882.5.peg.551, fig|882.5.peg.2748, fig|882.5.peg.565

Subsystem: Propanoate metabolism